# Cardiolipin Biosynthesis CL(18:1(11Z)/22:6(4Z,7Z,10Z,13Z,16Z,19Z)/18:2(9Z,12Z)/18:1(9Z)) (SMP0028864, PW029741)

Organism: Homo sapiens
Category: Metabolic

## Summary
Cardiolipin (CL) is an important component of the inner mitochondrial membrane where it constitutes about 20% of the total lipid composition. It is essential for the optimal function of numerous enzymes that are involved in mitochondrial energy metabolism. (Wikipedia) Cardiolipin biosynthesis occurs mainly in the mitochondria, but there also exists an alternative synthesis route for CDP-diacylglycerol that takes place in the endoplasmic reticulum. This second route may supplement this pathway. All membrane-localized enzymes are coloured dark green in the image. First, dihydroxyacetone phosphate (or glycerone phosphate) from glycolysis is used by the cytosolic enzyme glycerol-3-phosphate dehydrogenase [NAD(+)] to synthesize sn-glycerol 3-phosphate. Second, the mitochondrial outer membrane enzyme glycerol-3-phosphate acyltransferase esterifies an acyl-group to the sn-1 position of sn-glycerol 3-phosphate to form 1-acyl-sn-glycerol 3-phosphate (lysophosphatidic acid or LPA). Third, the enzyme 1-acyl-sn-glycerol-3-phosphate acyltransferase converts LPA into phosphatidic acid (PA or 1,2-diacyl-sn-glycerol 3-phosphate) by esterifying an acyl-group to the sn-2 position of the glycerol backbone. PA is then transferred to the inner mitochondrial membrane to continue cardiolipin synthesis. Fourth, magnesium-dependent phosphatidate cytidylyltransferase catalyzes the conversion of PA into CDP-diacylglycerol. Fifth, CDP-diacylglycerol--glycerol-3-phosphate 3-phosphatidyltransferase synthesizes phosphatidylglycerophosphate (PGP). Sixth, phosphatidylglycerophosphatase and protein-tyrosine phosphatase dephosphorylates PGP to form phosphatidylglycerol (PG). Last, cardiolipin synthase catalyzes the synthesis of cardiolipin by transferring a phosphatidyl group from a second CDP-diacylglycerol to PG. It requires a divalent metal cation cofactor.

## Steps
1. NADH + Dihydroxyacetone phosphate + Hydrogen Ion => NAD + Glycerol 3-phosphate; catalysed by Glycerol-3-phosphate dehydrogenase [NAD(+)], cytoplasmic (GPD1)
2. Glycerol 3-phosphate + cis-Vaccenoyl-CoA => Coenzyme A + LPA(18:1(11Z)/0:0); catalysed by Glycerol-3-phosphate acyltransferase 1, mitochondrial (GPAM)
3. Docosahexaenoyl-CoA + LPA(18:1(11Z)/0:0) => Coenzyme A + PA(18:1(11Z)/22:6(4Z,7Z,10Z,13Z,16Z,19Z)); catalysed by 1-acyl-sn-glycerol-3-phosphate acyltransferase epsilon (AGPAT5)
4. Cytidine triphosphate + PA(18:1(11Z)/22:6(4Z,7Z,10Z,13Z,16Z,19Z)) => CDP-DG(18:1(11Z)/22:6(4Z,7Z,10Z,13Z,16Z,19Z)) + Pyrophosphate; catalysed by Phosphatidate cytidylyltransferase 2 (CDS2); EC 2.7.7.41
5. CDP-DG(18:1(11Z)/22:6(4Z,7Z,10Z,13Z,16Z,19Z)) + Glycerol 3-phosphate => Cytidine monophosphate + PGP(18:1(11Z)/22:6(4Z,7Z,10Z,13Z,16Z,19Z)); catalysed by CDP-diacylglycerol--glycerol-3-phosphate 3-phosphatidyltransferase, mitochondrial (PGS1); EC 2.7.8.5
6. Water + PGP(18:1(11Z)/22:6(4Z,7Z,10Z,13Z,16Z,19Z)) => Phosphate + PG(18:1(11Z)/22:6(4Z,7Z,10Z,13Z,16Z,19Z)); catalysed by Phosphatidylglycerophosphatase and protein-tyrosine phosphatase 1 (PTPMT1)
7. CDP-DG(18:2(9Z,12Z)/18:1(9Z)) + PG(18:1(11Z)/22:6(4Z,7Z,10Z,13Z,16Z,19Z)) => Cytidine monophosphate + CL(18:1(11Z)/22:6(4Z,7Z,10Z,13Z,16Z,19Z)/18:2(9Z,12Z)/18:1(9Z)); catalysed by Cardiolipin synthase (CRLS1)

## Linked pathways
Glycolysis via Dihydroxyacetone phosphate

## Proteins
Phosphatidate cytidylyltransferase 2 (CDS2, O95674); Cardiolipin synthase (CRLS1, Q9UJA2); CDP-diacylglycerol--glycerol-3-phosphate 3-phosphatidyltransferase, mitochondrial (PGS1, Q32NB8); Glycerol-3-phosphate acyltransferase 1, mitochondrial (GPAM, Q9HCL2); Glycerol-3-phosphate dehydrogenase [NAD(+)], cytoplasmic (GPD1, P21695); Phosphatidylglycerophosphatase and protein-tyrosine phosphatase 1 (PTPMT1, Q8WUK0); 1-acyl-sn-glycerol-3-phosphate acyltransferase epsilon (AGPAT5, Q9NUQ2)

## Metabolites
CDP-DG(18:1(11Z)/22:6(4Z,7Z,10Z,13Z,16Z,19Z)); CDP-DG(18:2(9Z,12Z)/18:1(9Z)); CL(18:1(11Z)/22:6(4Z,7Z,10Z,13Z,16Z,19Z)/18:2(9Z,12Z)/18:1(9Z)); Coenzyme A; Cytidine monophosphate; Cytidine triphosphate; Dihydroxyacetone phosphate; Docosahexaenoyl-CoA; Glycerol 3-phosphate; Hydrogen Ion; LPA(18:1(11Z)/0:0); NAD; NADH; PA(18:1(11Z)/22:6(4Z,7Z,10Z,13Z,16Z,19Z)); PG(18:1(11Z)/22:6(4Z,7Z,10Z,13Z,16Z,19Z)); PGP(18:1(11Z)/22:6(4Z,7Z,10Z,13Z,16Z,19Z)); Phosphate; Pyrophosphate; Water; cis-Vaccenoyl-CoA

## References
PMID 16678169, PMID 21173190, PMID 22409430, PMID 18238778, PMID 16460752, PMID 24549054, PMID 7772607, PMID 14702039, PMID 17974005